Cardiolipin Biosynthesis CL(13:0/13:0/14:0/a-21:0) (SMP0665575)

Organism: Rattus norvegicus
Category: Metabolite Pathway / Metabolic
Propagated by homology from SMP0225062

Description
Cardiolipin (CL) is an important component of the inner mitochondrial membrane where it constitutes about 20% of the total lipid composition. It is essential for the optimal function of numerous enzymes that are involved in mitochondrial energy metabolism (Wikipedia). Cardiolipin biosynthesis occurs mainly in the mitochondria, but there also exists an alternative synthesis route for CDP-diacylglycerol that takes place in the endoplasmic reticulum. This second route may supplement this pathway. All membrane-localized enzymes are coloured dark green in the image. First, dihydroxyacetone phosphate (or glycerone phosphate) from glycolysis is used by the cytosolic enzyme glycerol-3-phosphate dehydrogenase [NAD(+)] to synthesize sn-glycerol 3-phosphate. Second, the mitochondrial outer membrane enzyme glycerol-3-phosphate acyltransferase esterifies an acyl-group to the sn-1 position of sn-glycerol 3-phosphate to form 1-acyl-sn-glycerol 3-phosphate (lysophosphatidic acid or LPA). Third, the enzyme 1-acyl-sn-glycerol-3-phosphate acyltransferase converts LPA into phosphatidic acid (PA or 1,2-diacyl-sn-glycerol 3-phosphate) by esterifying an acyl-group to the sn-2 position of the glycerol backbone. PA is then transferred to the inner mitochondrial membrane to continue cardiolipin synthesis. Fourth, magnesium-dependent phosphatidate cytidylyltransferase catalyzes the conversion of PA into CDP-diacylglycerol. Fifth, CDP-diacylglycerol--glycerol-3-phosphate 3-phosphatidyltransferase synthesizes phosphatidylglycerophosphate (PGP). Sixth, phosphatidylglycerophosphatase and protein-tyrosine phosphatase dephosphorylates PGP to form phosphatidylglycerol (PG). Last, cardiolipin synthase catalyzes the synthesis of cardiolipin by transferring a phosphatidyl group from a second CDP-diacylglycerol to PG. It requires a divalent metal cation cofactor.

References
PMID 15057822, PMID 22673903, PMID 15489334, PMID 15632090